Cardiolipin Biosynthesis CL(i-14:0/20:0/a-21:0/22:0) (PW334924)

Organism: Mus musculus
Category: Metabolic
Propagated by homology from PW248056

Summary:
Cardiolipin (CL) is an important component of the inner mitochondrial membrane where it constitutes about 20% of the total lipid composition. It is essential for the optimal function of numerous enzymes that are involved in mitochondrial energy metabolism (Wikipedia). Cardiolipin biosynthesis occurs mainly in the mitochondria, but there also exists an alternative synthesis route for CDP-diacylglycerol that takes place in the endoplasmic reticulum. This second route may supplement this pathway. All membrane-localized enzymes are coloured dark green in the image. First, dihydroxyacetone phosphate (or glycerone phosphate) from glycolysis is used by the cytosolic enzyme glycerol-3-phosphate dehydrogenase [NAD(+)] to synthesize sn-glycerol 3-phosphate. Second, the mitochondrial outer membrane enzyme glycerol-3-phosphate acyltransferase esterifies an acyl-group to the sn-1 position of sn-glycerol 3-phosphate to form 1-acyl-sn-glycerol 3-phosphate (lysophosphatidic acid or LPA). Third, the enzyme 1-acyl-sn-glycerol-3-phosphate acyltransferase converts LPA into phosphatidic acid (PA or 1,2-diacyl-sn-glycerol 3-phosphate) by esterifying an acyl-group to the sn-2 position of the glycerol backbone. PA is then transferred to the inner mitochondrial membrane to continue cardiolipin synthesis. Fourth, magnesium-dependent phosphatidate cytidylyltransferase catalyzes the conversion of PA into CDP-diacylglycerol. Fifth, CDP-diacylglycerol--glycerol-3-phosphate 3-phosphatidyltransferase synthesizes phosphatidylglycerophosphate (PGP). Sixth, phosphatidylglycerophosphatase and protein-tyrosine phosphatase dephosphorylates PGP to form phosphatidylglycerol (PG). Last, cardiolipin synthase catalyzes the synthesis of cardiolipin by transferring a phosphatidyl group from a second CDP-diacylglycerol to PG. It requires a divalent metal cation cofactor.

Proteins:
Glycerol-3-phosphate dehydrogenase [NAD(+)], cytoplasmic (Gpd1, P13707); Glycerol-3-phosphate dehydrogenase [NAD(+)], cytoplasmic (Gpd1, Q5DTS5); 1-Acyl-sn-glycerol-3-phosphate acyltransferase epsilon (Agpat5, Q9D1E8); 1-acyl-sn-glycerol-3-phosphate acyltransferase epsilon (Agpat5, Q8CGN6); Phosphatidate cytidylyltransferase 2 (Cds2, Q99L43); Phosphatidate cytidylyltransferase 2 (Cds2, Q6NSU1); CDP-diacylglycerol--glycerol-3-phosphate 3-phosphatidyltransferase, mitochondrial (Pgs1, Q8BHF7); CDP-diacylglycerol--glycerol-3-phosphate 3-phosphatidyltransferase, mitochondrial (Pgs1, Q8R4R7); Phosphatidylglycerophosphatase and protein-tyrosine phosphatase 1 (Ptpmt1, Q66GT5); Phosphatidylglycerophosphatase and protein-tyrosine phosphatase 1 (Ptpmt1, Q9D622); Glycerol-3-phosphate acyltransferase; Cardiolipin synthase

Genes in the diagram:
Gpam, Crls1

Metabolites:
Coenzyme A; Cytidine monophosphate; Cytidine triphosphate; Dihydroxyacetone phosphate; Eicosanoyl-CoA; Glycerol 3-phosphate; Hydrogen Ion; Isotetradecanoyl-CoA; LysoPA(i-14:0/0:0); NAD; NADH; PG(16:0/16:0); Phosphate; Pyrophosphate; Water

Reactions among these elements:
1. Dihydroxyacetone phosphate + NADH => Glycerol 3-phosphate + NAD; catalyst: Glycerol-3-phosphate dehydrogenase [NAD(+)], cytoplasmic (Gpd1)
2. Isotetradecanoyl-CoA + Glycerol 3-phosphate => Coenzyme A + LysoPA(i-14:0/0:0); catalyst: Glycerol-3-phosphate acyltransferase